# Tyrosine metabolism - Acinetobacter baumannii BJAB0868
KEGG pathway abaj00350
Organism: Acinetobacter baumannii BJAB0868 (Prokaryotes > Bacteria > other Gammaproteobacteria > Acinetobacter)
Derived from the reference map by orthology, which does not show that the pathway is active here.
Only part of this genome's gene assignments is listed here.
Class: Metabolism > Amino acid metabolism

[Tyrosine degradation, tyrosine => homogentisate (module M00044, partly present)]
Step 1: L-Tyrosine <=> 3-(4-Hydroxyphenyl)pyruvate. L-Tyrosine + 2-Oxoglutarate <=> 3-(4-Hydroxyphenyl)pyruvate + L-Glutamate (R00734, EC 2.6.1.1, 2.6.1.57, 2.6.1.9). Catalysed by aspartate aminotransferase: BJAB0868_02755; histidinol-phosphate aminotransferase: BJAB0868_00689; aromatic-amino-acid transaminase: BJAB0868_00117.
Step 2: 3-(4-Hydroxyphenyl)pyruvate => Homogentisate. 3-(4-Hydroxyphenyl)pyruvate + Oxygen <=> Homogentisate + CO2 (R02521, EC 1.13.11.27). Catalysed by 4-hydroxyphenylpyruvate dioxygenase: BJAB0868_03663.
Step 3: Homogentisate => 4-Maleylacetoacetate. Reaction R02519.
Step 4: 4-Maleylacetoacetate <=> 4-Fumarylacetoacetate (R03181, EC 5.2.1.2). Catalysed by maleylacetoacetate isomerase: BJAB0868_03660.
Step 5: 4-Fumarylacetoacetate => Acetoacetate + Fumarate. Acetoacetate + Fumarate <=> 4-Fumarylacetoacetate + H2O (R01364, EC 3.7.1.2). Catalysed by fumarylacetoacetase: BJAB0868_03659.

[Further reactions]
  5-Carboxymethyl-2-hydroxymuconate <=> 5-Carboxy-2-oxohept-3-enedioate (R04379, EC 5.3.3.10). Catalysed by 5-carboxymethyl-2-hydroxymuconate isomerase: BJAB0868_02335.
  3,4-Dihydroxyphenylacetaldehyde => 3,4-Dihydroxyphenylacetate. 3,4-Dihydroxyphenylacetaldehyde + NAD+ + H2O <=> 3,4-Dihydroxyphenylacetate + NADH + H+ (R03300, EC 1.2.1.39). Catalysed by phenylacetaldehyde dehydrogenase: BJAB0868_02103.
  Tyramine => 4-Hydroxyphenylacetaldehyde. Tyramine + H2O + Oxygen <=> 4-Hydroxyphenylacetaldehyde + Ammonia + Hydrogen peroxide (R02382, EC 1.4.3.21). Catalysed by primary-amine oxidase: BJAB0868_02105.
  4-Hydroxyphenylacetaldehyde <=> 4-Hydroxyphenylacetate. 4-Hydroxyphenylacetaldehyde + NAD+ + H2O <=> 4-Hydroxyphenylacetate + NADH + H+ (R02695, EC 1.2.1.39). Catalysed by phenylacetaldehyde dehydrogenase: BJAB0868_02103.
  4-Hydroxyphenylacetate => 3,4-Dihydroxyphenylacetate. 4-Hydroxyphenylacetate + Oxygen + NADH + H+ <=> 3,4-Dihydroxyphenylacetate + NAD+ + H2O (R02698, EC 1.14.14.9). Catalysed by 4-hydroxyphenylacetate 3-hydroxylase, reductase component: BJAB0868_02107.
  Succinate semialdehyde => Succinate. Succinate semialdehyde + NAD+ + H2O <=> Succinate + NADH + H+ (R00713, EC 1.2.1.16). Catalysed by succinate-semialdehyde dehydrogenase / glutarate-semialdehyde dehydrogenase: BJAB0868_00866, BJAB0868_01483, BJAB0868_03523.
  Succinate semialdehyde => Succinate. Succinate semialdehyde + NADP+ + H2O <=> Succinate + NADPH + H+ (R00714, EC 1.2.1.16, 1.2.1.79). Catalysed by succinate-semialdehyde dehydrogenase / glutarate-semialdehyde dehydrogenase: BJAB0868_00866, BJAB0868_01483, BJAB0868_03523.
  Dopamine => 3,4-Dihydroxyphenylacetaldehyde. Dopamine + H2O + Oxygen <=> 3,4-Dihydroxyphenylacetaldehyde + Ammonia + Hydrogen peroxide (R04300, EC 1.4.3.21). Catalysed by primary-amine oxidase: BJAB0868_02105.
  3,4-Dihydroxyphenylethyleneglycol <=> 3,4-Dihydroxymandelaldehyde. 3,4-Dihydroxyphenylethyleneglycol + NAD+ <=> 3,4-Dihydroxymandelaldehyde + NADH + H+ (R04880, EC 1.1.1.1). Catalysed by alcohol dehydrogenase: BJAB0868_02285, BJAB0868_02939; S-(hydroxymethyl)glutathione dehydrogenase / alcohol dehydrogenase: BJAB0868_01936; alcohol dehydrogenase: BJAB0868_02337.
